A KEGG organism pathway
Organism: Roseivivax sp. THAF197b (Prokaryotes > Bacteria > Alphaproteobacteria > Roseivivax) (part 3 of 9)
Projected from a reference pathway through KEGG orthologs, so not all of it need apply to this organism.

Reaction sequence 24:
2. D-Erythrose 4-phosphate + D-Fructose 6-phosphate <=> Sedoheptulose 7-phosphate + D-Glyceraldehyde 3-phosphate. Sedoheptulose 7-phosphate + D-Glyceraldehyde 3-phosphate <=> D-Erythrose 4-phosphate + D-Fructose 6-phosphate (R08575, EC 2.2.1.2). Catalysed by transaldolase: tal (FIV09_14605).
3. Sedoheptulose 7-phosphate + D-Glyceraldehyde 3-phosphate <=> D-Ribose 5-phosphate + D-Xylulose 5-phosphate (R01641, EC 2.2.1.1). Catalysed by transketolase: tktA.
4. D-Xylulose 5-phosphate <=> D-Ribulose 5-phosphate. D-Ribulose 5-phosphate <=> D-Xylulose 5-phosphate (R01529, EC 5.1.3.1). Catalysed by ribulose-phosphate 3-epimerase: rpe (FIV09_02755).
5. D-Ribulose 5-phosphate <=> D-Ribose 5-phosphate. D-Ribose 5-phosphate <=> D-Ribulose 5-phosphate (R01056, EC 5.3.1.6). Catalysed by ribose 5-phosphate isomerase A: rpiA (FIV09_04335).

Reaction sequence 25:
1. Pantothenate <=> D-4'-Phosphopantothenate. ATP + Pantothenate <=> ADP + D-4'-Phosphopantothenate (R03018, EC 2.7.1.33). Catalysed by type III pantothenate kinase: coaX (FIV09_05050).
2. D-4'-Phosphopantothenate <=> (R)-4'-Phosphopantothenoyl-L-cysteine. CTP + D-4'-Phosphopantothenate + L-Cysteine <=> CMP + Diphosphate + (R)-4'-Phosphopantothenoyl-L-cysteine (R04231, EC 6.3.2.5). Catalysed by phosphopantothenoylcysteine decarboxylase / phosphopantothenate---cysteine ligase: coaBC (FIV09_03585).
3. (R)-4'-Phosphopantothenoyl-L-cysteine <=> Pantetheine 4'-phosphate. (R)-4'-Phosphopantothenoyl-L-cysteine <=> Pantetheine 4'-phosphate + CO2 (R03269, EC 4.1.1.36). Catalysed by phosphopantothenoylcysteine decarboxylase / phosphopantothenate---cysteine ligase: coaBC.
4. Pantetheine 4'-phosphate <=> Dephospho-CoA. ATP + Pantetheine 4'-phosphate <=> Diphosphate + Dephospho-CoA (R03035, EC 2.7.7.3). Catalysed by pantetheine-phosphate adenylyltransferase: coaD (FIV09_09995).
5. Dephospho-CoA <=> CoA. ATP + Dephospho-CoA <=> ADP + CoA (R00130, EC 2.7.1.24). Catalysed by dephospho-CoA kinase: coaE (FIV09_17970).

Reaction sequence 26:
1. GTP <=> (8S)-3',8-Cyclo-7,8-dihydroguanosine 5'-triphosphate. GTP + S-Adenosyl-L-methionine + Reduced acceptor <=> (8S)-3',8-Cyclo-7,8-dihydroguanosine 5'-triphosphate + 5'-Deoxyadenosine + L-Methionine + Acceptor (R09394, EC 4.1.99.22). Catalysed by GTP 3',8-cyclase: moaA (FIV09_04845).
2. (8S)-3',8-Cyclo-7,8-dihydroguanosine 5'-triphosphate <=> Precursor Z. (8S)-3',8-Cyclo-7,8-dihydroguanosine 5'-triphosphate + H2O <=> Precursor Z + Diphosphate (R11372, EC 4.6.1.17). Catalysed by cyclic pyranopterin monophosphate synthase: moaC (FIV09_11110).
3. Precursor Z <=> Molybdopterin. Precursor Z + 2 Thiocarboxy-[sulfur-carrier protein] <=> Molybdopterin + 2 Sulfur-carrier protein (R09395, EC 2.8.1.12). Catalysed by molybdopterin synthase catalytic subunit: moaE (FIV09_16465).
4. Molybdopterin <=> Adenylated molybdopterin. ATP + Molybdopterin <=> Diphosphate + Adenylated molybdopterin (R09726, EC 2.7.7.75). Catalysed by molybdopterin adenylyltransferase: moaB (FIV09_15705).
5. Adenylated molybdopterin <=> Molybdoenzyme molybdenum cofactor. Adenylated molybdopterin + Molybdate <=> Molybdoenzyme molybdenum cofactor + AMP + H2O (R09735, EC 2.10.1.1). Catalysed by molybdopterin molybdotransferase: moeA1 (FIV09_11115), moeA2 (FIV09_15630).

Reaction sequence 27:
1. IMP <=> N6-(1,2-Dicarboxyethyl)-AMP. GTP + IMP + L-Aspartate <=> GDP + Orthophosphate + N6-(1,2-Dicarboxyethyl)-AMP (R01135, EC 6.3.4.4). Catalysed by adenylosuccinate synthase: purA (FIV09_04040).
2. N6-(1,2-Dicarboxyethyl)-AMP <=> AMP. N6-(1,2-Dicarboxyethyl)-AMP <=> Fumarate + AMP (R01083, EC 4.3.2.2). Catalysed by adenylosuccinate lyase: purB.
3. AMP <=> ADP. ATP + AMP <=> 2 ADP (R00127, EC 2.7.4.3). Catalysed by adenylate kinase: adk1 (FIV09_09640), adk2 (FIV09_13820).
4. ADP <=> ATP. ATP + NDP <=> ADP + Nucleoside triphosphate (R00331, EC 2.7.4.6). Catalysed by nucleoside-diphosphate kinase: ndk.

Reaction sequence 28:
1. Tetrahydrofolate <=> 5,10-Methylenetetrahydrofolate. 5,10-Methylenetetrahydrofolate + Glycine + H2O <=> Tetrahydrofolate + L-Serine (R00945, EC 2.1.2.1). Catalysed by glycine hydroxymethyltransferase: glyA1 (FIV09_03005).
2. 5,10-Methylenetetrahydrofolate <=> 5,10-Methenyltetrahydrofolate. 5,10-Methylenetetrahydrofolate + NADP+ <=> 5,10-Methenyltetrahydrofolate + NADPH (R01220, EC 1.5.1.5). Catalysed by methylenetetrahydrofolate dehydrogenase (NADP+) / methenyltetrahydrofolate cyclohydrolase: folD (FIV09_00335).
3. 5,10-Methenyltetrahydrofolate <=> 10-Formyltetrahydrofolate. 5,10-Methenyltetrahydrofolate + H2O <=> 10-Formyltetrahydrofolate + H+ (R01655, EC 3.5.4.9). Catalysed by methylenetetrahydrofolate dehydrogenase (NADP+) / methenyltetrahydrofolate cyclohydrolase: folD.
4. 10-Formyltetrahydrofolate <=> Tetrahydrofolate. Tetrahydrofolate + Formate + ATP <=> ADP + Orthophosphate + 10-Formyltetrahydrofolate (R00943, EC 6.3.4.3). Catalysed by formate--tetrahydrofolate ligase: fhs (FIV09_00345).

Reaction sequence 29:
1. beta-D-Glucose 6-phosphate <=> D-Glucono-1,5-lactone 6-phosphate. beta-D-Glucose 6-phosphate + NADP+ <=> D-Glucono-1,5-lactone 6-phosphate + NADPH + H+ (R02736, EC 1.1.1.363, 1.1.1.49). Catalysed by glucose-6-phosphate 1-dehydrogenase: zwf (FIV09_06535).
2. D-Glucono-1,5-lactone 6-phosphate <=> 6-Phospho-D-gluconate. D-Glucono-1,5-lactone 6-phosphate + H2O <=> 6-Phospho-D-gluconate (R02035, EC 3.1.1.31). Catalysed by 6-phosphogluconolactonase: pgl (FIV09_06540).
3. 6-Phospho-D-gluconate <=> 2-Dehydro-3-deoxy-6-phospho-D-gluconate. 6-Phospho-D-gluconate <=> 2-Dehydro-3-deoxy-6-phospho-D-gluconate + H2O (R02036, EC 4.2.1.12). Catalysed by phosphogluconate dehydratase: edd (FIV09_07510).
4. 2-Dehydro-3-deoxy-6-phospho-D-gluconate <=> D-Glyceraldehyde 3-phosphate + Pyruvate (R05605, EC 4.1.2.14). Catalysed by 2-dehydro-3-deoxyphosphogluconate aldolase / (4S)-4-hydroxy-2-oxoglutarate aldolase: eda (FIV09_07505).

Reaction sequence 30:
1. Glycine + Lipoylprotein <=> [Protein]-S8-aminomethyldihydrolipoyllysine + CO2 (R03425, EC 1.4.4.2). Catalysed by glycine cleavage system P protein (glycine dehydrogenase): gcvP (FIV09_04530).
2. [Protein]-S8-aminomethyldihydrolipoyllysine + Tetrahydrofolate <=> Dihydrolipoylprotein + 5,10-Methylenetetrahydrofolate + Ammonia (R04125, EC 2.1.2.10). Catalysed by glycine cleavage system T protein (aminomethyltransferase): gcvT1 (FIV09_04520).
3. Dihydrolipoylprotein <=> Lipoylprotein. Dihydrolipoylprotein + NAD+ <=> Lipoylprotein + NADH + H+ (R03815, EC 1.8.1.4). Catalysed by dihydrolipoyl dehydrogenase: lpdA, lpd3.
4. From the substrate of step 2: Glycine + Tetrahydrofolate <=> Ammonia + 5,10-Methylenetetrahydrofolate. Glycine + Tetrahydrofolate + NAD+ <=> 5,10-Methylenetetrahydrofolate + Ammonia + CO2 + NADH + H+ (R01221, EC 1.4.1.27). Catalysed by glycine cleavage system P protein (glycine dehydrogenase): gcvP; dihydrolipoyl dehydrogenase: lpdA, lpd3; glycine cleavage system T protein (aminomethyltransferase): gcvT1; glycine cleavage system H protein: gcvH (FIV09_04525).

Reaction sequence 31:
1. D-Galactose <=> alpha-D-Galactose (R10619, EC 5.1.3.3). Catalysed by aldose 1-epimerase: galM (FIV09_00205).
2. alpha-D-Galactose <=> alpha-D-Galactose 1-phosphate. ATP + alpha-D-Galactose <=> ADP + alpha-D-Galactose 1-phosphate (R01092, EC 2.7.1.6). Catalysed by galactokinase: galK (FIV09_00250).
3. alpha-D-Galactose 1-phosphate + UDP-glucose <=> UDP-alpha-D-galactose + D-Glucose 1-phosphate. UDP-glucose + alpha-D-Galactose 1-phosphate <=> D-Glucose 1-phosphate + UDP-alpha-D-galactose (R00955, EC 2.7.7.12). Catalysed by UDPglucose--hexose-1-phosphate uridylyltransferase: galT (FIV09_00245).
4. UDP-alpha-D-galactose <=> UDP-glucose. UDP-glucose <=> UDP-alpha-D-galactose (R00291, EC 5.1.3.2). Catalysed by UDP-glucose 4-epimerase: galE1 (FIV09_00240), galE3 (FIV09_06870).

Reaction sequence 32:
1. 3-Methyl-2-oxobutanoic acid + Acetyl-CoA <=> alpha-Isopropylmalate. alpha-Isopropylmalate + CoA <=> Acetyl-CoA + 3-Methyl-2-oxobutanoic acid + H2O (R01213, EC 2.3.3.13). Catalysed by 2-isopropylmalate synthase: leuA1 (FIV09_02910), leuA2 (FIV09_08100).
2. alpha-Isopropylmalate => (2R,3S)-3-Isopropylmalate. alpha-Isopropylmalate <=> 2-Isopropylmaleate + H2O (R03968, EC 4.2.1.33). Catalysed by 3-isopropylmalate/(R)-2-methylmalate dehydratase large subunit: leuC1 (FIV09_03240), leuC2 (FIV09_17385); 3-isopropylmalate/(R)-2-methylmalate dehydratase small subunit: leuD1 (FIV09_03245), leuD2 (FIV09_17380). Then: (2R,3S)-3-Isopropylmalate <=> 2-Isopropylmaleate + H2O (R04001, EC 4.2.1.33). Catalysed by 3-isopropylmalate/(R)-2-methylmalate dehydratase large subunit: leuC1, leuC2; 3-isopropylmalate/(R)-2-methylmalate dehydratase small subunit: leuD1, leuD2.
3. (2R,3S)-3-Isopropylmalate <=> 4-Methyl-2-oxopentanoate. (2R,3S)-3-Isopropylmalate + NAD+ <=> (2S)-2-Isopropyl-3-oxosuccinate + NADH + H+ (R04426, EC 1.1.1.85). Catalysed by 3-isopropylmalate dehydrogenase: leuB (FIV09_17365). Then: 4-Methyl-2-oxopentanoate + CO2 <=> (2S)-2-Isopropyl-3-oxosuccinate (R01652). Non-enzymatic.

Reaction sequence 33 (genes listed for only part of it):
1. Acetyl-CoA <=> Malonyl-CoA. ATP + Acetyl-CoA + HCO3- <=> ADP + Orthophosphate + Malonyl-CoA (R00742, EC 6.4.1.2). Catalysed by acetyl-CoA carboxylase, biotin carboxylase subunit: accC (FIV09_13345); acetyl-CoA carboxylase carboxyl transferase subunit alpha: accA3 (FIV09_16290); acetyl-CoA carboxylase carboxyl transferase subunit beta: accD1 (FIV09_01295); acetyl-CoA carboxylase biotin carboxyl carrier protein: accB (FIV09_13340).
2. Malonyl-CoA <=> Malonyl-[acyl-carrier protein]. Malonyl-CoA + Acyl-carrier protein <=> CoA + Malonyl-[acyl-carrier protein] (R01626, EC 2.3.1.39). Catalysed by [acyl-carrier-protein] S-malonyltransferase: fabD (FIV09_07945).
3. From the substrate of step 1: Acetyl-CoA <=> Acetyl-[acyl-carrier protein]. Reaction R01624. No gene is listed for this step.
4. Acetyl-[acyl-carrier protein] + Malonyl-[acyl-carrier protein] <=> Acetoacetyl-[acp]. Reaction R04355 (fabB, fabF2), as in step 1 of reaction sequence 1.
- Alternative to steps 3-4: Acetyl-CoA + Malonyl-[acyl-carrier protein] <=> Acetoacetyl-[acp]. Acetyl-CoA + Malonyl-[acyl-carrier protein] <=> Acetoacetyl-[acp] + CoA + CO2 (R10707, EC 2.3.1.180). Catalysed by 3-oxoacyl-[acyl-carrier-protein] synthase III: fabH2 (FIV09_09830).

Reaction sequence 34:
1. D-Glucose 1-phosphate <=> dTDP-glucose. dTTP + D-Glucose 1-phosphate <=> Diphosphate + dTDP-glucose (R02328, EC 2.7.7.24). Catalysed by glucose-1-phosphate thymidylyltransferase: rmlA1 (FIV09_18635).
2. dTDP-glucose <=> dTDP-4-oxo-6-deoxy-D-glucose. dTDP-glucose <=> dTDP-4-oxo-6-deoxy-D-glucose + H2O (R06513, EC 4.2.1.46). Catalysed by dTDP-glucose 4,6-dehydratase: rffG (FIV09_18645).
3. dTDP-4-oxo-6-deoxy-D-glucose <=> dTDP-4-dehydro-beta-L-rhamnose (R06514, EC 5.1.3.13). Catalysed by dTDP-4-dehydrorhamnose 3,5-epimerase: rfbC (FIV09_13005).
4. dTDP-4-dehydro-beta-L-rhamnose <=> dTDP-L-rhamnose. dTDP-L-rhamnose + NADP+ <=> dTDP-4-dehydro-beta-L-rhamnose + NADPH + H+ (R02777, EC 1.1.1.133). Catalysed by dTDP-4-dehydrorhamnose reductase: rfbD (FIV09_18640).

Reaction sequence 35 (genes listed for only part of it):
1. D-Glucose 1-phosphate <=> UDP-glucose. UTP + D-Glucose 1-phosphate <=> Diphosphate + UDP-glucose (R00289, EC 2.7.7.9). Catalysed by UTP--glucose-1-phosphate uridylyltransferase: gtaB1 (FIV09_09195), gtaB2 (FIV09_16985).
2. UDP-glucose <=> Amylose. Reaction R00292. No gene is listed for this step.
3. From the substrate of step 1: D-Glucose 1-phosphate <=> ADP-glucose. ATP + D-Glucose 1-phosphate <=> Diphosphate + ADP-glucose (R00948, EC 2.7.7.27). Catalysed by glucose-1-phosphate adenylyltransferase: glgC (FIV09_09720).
4. ADP-glucose <=> Amylose. ADP-glucose + Amylose <=> ADP + Amylose (R02421, EC 2.4.1.21). Catalysed by starch synthase: glgA1 (FIV09_09725).
5. Amylose <=> Starch (R02110, EC 2.4.1.18). Catalysed by 1,4-alpha-glucan branching enzyme: glgB (FIV09_09715).

Reaction sequence 36:
1. Octanoyl-[acp] <=> [Lipoyl-carrier protein E2]-N6-octanoyl-L-lysine. Octanoyl-[acp] + Lipoyl-carrier protein E2 <=> [Lipoyl-carrier protein E2]-N6-octanoyl-L-lysine + Acyl-carrier protein (R12427, EC 2.3.1.181). Catalysed by lipoyl(octanoyl) transferase: lipB (FIV09_05560).
2. [Lipoyl-carrier protein E2]-N6-octanoyl-L-lysine <=> Enzyme N6-(dihydrolipoyl)lysine. [Lipoyl-carrier protein E2]-N6-octanoyl-L-lysine + [Fe-S] cluster scaffold protein carrying a [4Fe-4S]2+ cluster + 2 S-Adenosyl-L-methionine + 2 Reduced [2Fe-2S] ferredoxin + 8 H+ <=> Enzyme N6-(dihydrolipoyl)lysine + [Fe-S] cluster scaffold protein + 2 Hydrogen sulfide + 4 Fe2+ + 2 L-Methionine + 2 5'-Deoxyadenosine + 2 Oxidized [2Fe-2S] ferredoxin (R12423, EC 2.8.1.8). Catalysed by lipoyl synthase: lipA (FIV09_10040).
3. From the substrate of step 1: Octanoyl-[acp] <=> [Glycine cleavage system H]-N6-octanoyl-L-lysine. Octanoyl-[acp] + Glycine cleavage system H <=> [Glycine cleavage system H]-N6-octanoyl-L-lysine + Acyl-carrier protein (R12428, EC 2.3.1.181). Catalysed by lipoyl(octanoyl) transferase: lipB.
4. [Glycine cleavage system H]-N6-octanoyl-L-lysine <=> Dihydrolipoylprotein. [Glycine cleavage system H]-N6-octanoyl-L-lysine + [Fe-S] cluster scaffold protein carrying a [4Fe-4S]2+ cluster + 2 S-Adenosyl-L-methionine + 2 Reduced [2Fe-2S] ferredoxin + 8 H+ <=> Dihydrolipoylprotein + [Fe-S] cluster scaffold protein + 2 Hydrogen sulfide + 4 Fe2+ + 2 L-Methionine + 2 5'-Deoxyadenosine + 2 Oxidized [2Fe-2S] ferredoxin (R12424, EC 2.8.1.8). Catalysed by lipoyl synthase: lipA.

Reaction sequence 37:
1. GMP <=> Guanosine. GMP + H2O <=> Guanosine + Orthophosphate (R01227, EC 3.1.3.5). Catalysed by 5'/3'-nucleotidase: surE; 5'-nucleotidase / UDP-sugar diphosphatase: yfkN2.
2. Guanosine <=> Guanine. Guanosine + Orthophosphate <=> Guanine + alpha-D-Ribose 1-phosphate (R02147, EC 2.4.2.1). Catalysed by purine-nucleoside phosphorylase: deoD; purine-nucleoside/S-methyl-5'-thioadenosine phosphorylase / adenosine deaminase: yfiH.
3. Guanine <=> Xanthine. Guanine + H2O <=> Xanthine + Ammonia (R01676, EC 3.5.4.3). Catalysed by guanine deaminase: guaD1 (FIV09_05665).
4. Xanthine <=> Urate. Reaction R02103 (hcrC, ndhL), as in step 7 of reaction sequence 19.

Reaction sequence 38:
1. 5-(2-Hydroxyethyl)-4-methylthiazole <=> 4-Methyl-5-(2-phosphooxyethyl)thiazole. ATP + 5-(2-Hydroxyethyl)-4-methylthiazole <=> ADP + 4-Methyl-5-(2-phosphooxyethyl)thiazole (R04448, EC 2.7.1.50). Catalysed by hydroxyethylthiazole kinase: thiM (FIV09_13150).
2. New starting compound: 4-Amino-5-hydroxymethyl-2-methylpyrimidine <=> 4-Amino-2-methyl-5-(phosphooxymethyl)pyrimidine. ATP + 4-Amino-5-hydroxymethyl-2-methylpyrimidine <=> ADP + 4-Amino-2-methyl-5-(phosphooxymethyl)pyrimidine (R03471, EC 2.7.1.49). Catalysed by hydroxymethylpyrimidine/phosphomethylpyrimidine kinase: thiD (FIV09_13160).
3. 4-Amino-2-methyl-5-(phosphooxymethyl)pyrimidine <=> 4-Amino-5-hydroxymethyl-2-methylpyrimidine diphosphate. ATP + 4-Amino-2-methyl-5-(phosphooxymethyl)pyrimidine <=> ADP + 4-Amino-5-hydroxymethyl-2-methylpyrimidine diphosphate (R04509, EC 2.7.4.7). Catalysed by hydroxymethylpyrimidine/phosphomethylpyrimidine kinase: thiD.
4. 4-Amino-5-hydroxymethyl-2-methylpyrimidine diphosphate + 4-Methyl-5-(2-phosphooxyethyl)thiazole <=> Thiamin monophosphate. 4-Amino-5-hydroxymethyl-2-methylpyrimidine diphosphate + 4-Methyl-5-(2-phosphooxyethyl)thiazole <=> Diphosphate + Thiamin monophosphate (R03223, EC 2.5.1.3). Catalysed by thiamine-phosphate pyrophosphorylase: FIV09_05475, thiE (FIV09_13155).

Reaction sequence 39:
1. 3-Phospho-D-glycerate <=> 3-Phosphonooxypyruvate. 3-Phospho-D-glycerate + NAD+ <=> 3-Phosphonooxypyruvate + NADH + H+ (R01513, EC 1.1.1.95). Catalysed by D-3-phosphoglycerate dehydrogenase / 2-oxoglutarate reductase: serA (FIV09_00970).
2. 3-Phosphonooxypyruvate <=> O-Phospho-L-serine. O-Phospho-L-serine + 2-Oxoglutarate <=> 3-Phosphonooxypyruvate + L-Glutamate (R04173, EC 2.6.1.52). Catalysed by phosphoserine aminotransferase: serC (FIV09_00965).
3. O-Phospho-L-serine <=> L-Serine. O-Phospho-L-serine + H2O <=> L-Serine + Orthophosphate (R00582, EC 3.1.3.3). Catalysed by phosphoserine phosphatase: serB (FIV09_00960).

Reaction sequence 40:
1. Dimethylallyl diphosphate + Isopentenyl diphosphate <=> Geranyl diphosphate. Dimethylallyl diphosphate + Isopentenyl diphosphate <=> Diphosphate + Geranyl diphosphate (R01658, EC 2.5.1.1). Catalysed by farnesyl diphosphate synthase: FIV09_16735; geranylgeranyl diphosphate synthase, type II: FIV09_18055.
2. Geranyl diphosphate + Isopentenyl diphosphate <=> trans,trans-Farnesyl diphosphate. Geranyl diphosphate + Isopentenyl diphosphate <=> Diphosphate + trans,trans-Farnesyl diphosphate (R02003, EC 2.5.1.10). Catalysed by farnesyl diphosphate synthase: FIV09_16735; geranylgeranyl diphosphate synthase, type II: FIV09_18055.
3. trans,trans-Farnesyl diphosphate + Isopentenyl diphosphate <=> Geranylgeranyl diphosphate. trans,trans-Farnesyl diphosphate + Isopentenyl diphosphate <=> Diphosphate + Geranylgeranyl diphosphate (R02061, EC 2.5.1.29). Catalysed by geranylgeranyl diphosphate synthase, type II: FIV09_18055.

Reaction sequence 41:
1. L-Glutamate <=> L-Glutamyl 5-phosphate. ATP + L-Glutamate <=> ADP + L-Glutamyl 5-phosphate (R00239, EC 2.7.2.11). Catalysed by glutamate 5-kinase: proB (FIV09_06445).
2. L-Glutamyl 5-phosphate <=> L-Glutamate 5-semialdehyde. L-Glutamate 5-semialdehyde + Orthophosphate + NADP+ <=> L-Glutamyl 5-phosphate + NADPH + H+ (R03313, EC 1.2.1.41). Catalysed by glutamate-5-semialdehyde dehydrogenase: proA (FIV09_06450).
3. L-Glutamate 5-semialdehyde <=> (S)-1-Pyrroline-5-carboxylate. L-Glutamate 5-semialdehyde <=> (S)-1-Pyrroline-5-carboxylate + H2O (R03314). Non-enzymatic.
4. (S)-1-Pyrroline-5-carboxylate <=> L-Proline. L-Proline + NADP+ <=> (S)-1-Pyrroline-5-carboxylate + NADPH + H+ (R01251, EC 1.5.1.2). Catalysed by pyrroline-5-carboxylate reductase: proC (FIV09_03835), FIV09_10460.

Reaction sequence 42:
1. alpha-D-Glucose <=> alpha-D-Glucose 6-phosphate. ATP + alpha-D-Glucose <=> ADP + alpha-D-Glucose 6-phosphate (R01786, EC 2.7.1.2). Catalysed by glucokinase: glk (FIV09_09705).
2. alpha-D-Glucose 6-phosphate <=> D-Glucose 1-phosphate. D-Glucose 1-phosphate <=> alpha-D-Glucose 6-phosphate (R00959, EC 5.4.2.2). Catalysed by phosphoglucomutase: pgm (FIV09_09735).
3. D-Glucose 1-phosphate <=> UDP-glucose. Reaction R00289 (gtaB1, gtaB2), as in step 1 of reaction sequence 35.

Reaction sequence 43:
1. Choline <=> Betaine aldehyde. Choline + Acceptor <=> Betaine aldehyde + Reduced acceptor (R01025, EC 1.1.99.1). Catalysed by choline dehydrogenase: betA (FIV09_06100).
2. Betaine aldehyde <=> Betaine. Betaine aldehyde + NAD+ + H2O <=> Betaine + NADH + 2 H+ (R02565, EC 1.2.1.8). Catalysed by betaine-aldehyde dehydrogenase: betB (FIV09_06095), phdK (FIV09_12230). Alternatively: Betaine aldehyde + NADP+ + H2O <=> Betaine + NADPH + 2 H+ (R02566, EC 1.2.1.8). Catalysed by betaine-aldehyde dehydrogenase: betB, phdK.

Reaction sequence 44:
1. Phthalate <=> cis-4,5-Dihydroxycyclohexa-1(6),2-diene-1,2-dicarboxylate. Phthalate + Oxygen + NADH + H+ <=> cis-4,5-Dihydroxycyclohexa-1(6),2-diene-1,2-dicarboxylate + NAD+ (R03630, EC 1.14.12.7). Catalysed by phthalate 4,5-dioxygenase: pht5 (FIV09_12260); phthalate 4,5-dioxygenase reductase component: pht2 (FIV09_12210).
2. cis-4,5-Dihydroxycyclohexa-1(6),2-diene-1,2-dicarboxylate <=> 4,5-Dihydroxyphthalate. cis-4,5-Dihydroxycyclohexa-1(6),2-diene-1,2-dicarboxylate + NAD+ <=> 4,5-Dihydroxyphthalate + NADH + H+ (R05275, EC 1.3.1.64). Catalysed by phthalate 4,5-cis-dihydrodiol dehydrogenase: pht3 (FIV09_12215).
3. 4,5-Dihydroxyphthalate <=> 3,4-Dihydroxybenzoate. 4,5-Dihydroxyphthalate <=> 3,4-Dihydroxybenzoate + CO2 (R01635, EC 4.1.1.55). Catalysed by 4,5-dihydroxyphthalate decarboxylase: pht1 (FIV09_09515), pht4 (FIV09_12220).

Reaction sequence 45:
1. Phosphatidate <=> CDP-diacylglycerol. CTP + Phosphatidate <=> Diphosphate + CDP-diacylglycerol (R01799, EC 2.7.7.41). Catalysed by phosphatidate cytidylyltransferase: cdsA (FIV09_10770).
2. CDP-diacylglycerol <=> Phosphatidylserine. CDP-diacylglycerol + L-Serine <=> CMP + Phosphatidylserine (R01800, EC 2.7.8.8). Catalysed by CDP-diacylglycerol---serine O-phosphatidyltransferase: FIV09_14920.
3. Phosphatidylserine <=> Phosphatidylethanolamine. Phosphatidylserine <=> Phosphatidylethanolamine + CO2 (R02055, EC 4.1.1.65). Catalysed by phosphatidylserine decarboxylase: FIV09_14925.

Reaction sequence 46:
1. Carbamoyl phosphate + L-Ornithine <=> L-Citrulline. Carbamoyl phosphate + L-Ornithine <=> Orthophosphate + L-Citrulline (R01398, EC 2.1.3.3). Catalysed by ornithine carbamoyltransferase: argF (FIV09_02925).
2. L-Citrulline + L-Aspartate <=> N-(L-Arginino)succinate. ATP + L-Citrulline + L-Aspartate <=> AMP + Diphosphate + N-(L-Arginino)succinate (R01954, EC 6.3.4.5). Catalysed by argininosuccinate synthase: argG (FIV09_17750).
3. N-(L-Arginino)succinate <=> L-Arginine + Fumarate. N-(L-Arginino)succinate <=> Fumarate + L-Arginine (R01086, EC 4.3.2.1). Catalysed by argininosuccinate lyase: argH1 (FIV09_17495).

Reaction sequence 47:
1. D-Fructose 6-phosphate <=> D-Mannose 6-phosphate. D-Mannose 6-phosphate <=> D-Fructose 6-phosphate (R00772, EC 5.3.1.8). Catalysed by mannose-6-phosphate isomerase: algA1 (FIV09_12875); mannose-1-phosphate guanylyltransferase / mannose-6-phosphate isomerase: algA2 (FIV09_18395).
2. D-Mannose 6-phosphate <=> D-Mannose 1-phosphate (R01818, EC 5.4.2.8). Catalysed by phosphomannomutase: algC (FIV09_18390).
3. D-Mannose 1-phosphate <=> GDP-mannose. GTP + D-Mannose 1-phosphate <=> Diphosphate + GDP-mannose (R00885, EC 2.7.7.13). Catalysed by mannose-1-phosphate guanylyltransferase / mannose-6-phosphate isomerase: algA2.

Reaction sequence 48:
1. L-Serine <=> O-Acetyl-L-serine. L-Serine + Acetyl-CoA <=> O-Acetyl-L-serine + CoA (R00586, EC 2.3.1.30). Catalysed by serine O-acetyltransferase: cysE (FIV09_04305).
2. O-Acetyl-L-serine + Hydrogen sulfide <=> L-Cysteine. O-Acetyl-L-serine + Hydrogen sulfide <=> L-Cysteine + Acetate (R00897, EC 2.5.1.47). Catalysed by cysteine synthase: cysK (FIV09_06260).

Reaction sequence 49:
1. L-Arginine <=> L-Ornithine. L-Arginine + H2O <=> L-Ornithine + Urea (R00551, EC 3.5.3.1). Catalysed by arginase: arcA (FIV09_11020).
2. L-Ornithine <=> Putrescine. L-Ornithine <=> Putrescine + CO2 (R00670, EC 4.1.1.17). Catalysed by ornithine decarboxylase: ldc (FIV09_01455).

Reaction sequence 50:
1. L-Glutamate <=> gamma-L-Glutamyl-L-cysteine. ATP + L-Glutamate + L-Cysteine <=> ADP + Orthophosphate + gamma-L-Glutamyl-L-cysteine (R00894, EC 6.3.2.2). Catalysed by glutamate---cysteine ligase: gshA (FIV09_16565).
2. gamma-L-Glutamyl-L-cysteine <=> Glutathione. ATP + gamma-L-Glutamyl-L-cysteine + Glycine <=> ADP + Orthophosphate + Glutathione (R00497, EC 6.3.2.3). Catalysed by glutathione synthase: gshB (FIV09_03565).

Reaction sequence 51:
1. (S)-Malate <=> Pyruvate + CO2. (S)-Malate + NADP+ <=> Pyruvate + CO2 + NADPH + H+ (R00216, EC 1.1.1.40). Catalysed by malate dehydrogenase (oxaloacetate-decarboxylating)(NADP+): maeB (FIV09_03075), tme (FIV09_17895).
2. Pyruvate <=> Phosphoenolpyruvate. ATP + Pyruvate + Orthophosphate <=> AMP + Phosphoenolpyruvate + Diphosphate (R00206, EC 2.7.9.1). Catalysed by pyruvate, orthophosphate dikinase: ppdK (FIV09_10640).

Reaction sequence 52:
1. L-Proline <=> (S)-1-Pyrroline-5-carboxylate. L-Proline + Quinone <=> (S)-1-Pyrroline-5-carboxylate + Hydroquinone (R01253, EC 1.5.5.2). Catalysed by RHH-type transcriptional regulator, proline utilization regulon repressor / proline dehydrogenase / delta 1-pyrroline-5-carboxylate dehydrogenase: putA (FIV09_12060).
2. (S)-1-Pyrroline-5-carboxylate <=> L-Glutamate 5-semialdehyde. L-Glutamate 5-semialdehyde <=> (S)-1-Pyrroline-5-carboxylate + H2O (R03314). Non-enzymatic.
3. L-Glutamate 5-semialdehyde <=> L-Glutamate. L-Glutamate 5-semialdehyde + NADP+ + H2O <=> L-Glutamate + NADPH + H+ (R13148, EC 1.2.1.88). Catalysed by RHH-type transcriptional regulator, proline utilization regulon repressor / proline dehydrogenase / delta 1-pyrroline-5-carboxylate dehydrogenase: putA.

Reaction sequence 53:
1. UDP-glucose <=> UDP-glucuronate. UDP-glucose + H2O + 2 NAD+ <=> UDP-glucuronate + 2 NADH + 2 H+ (R00286, EC 1.1.1.22). Catalysed by UDPglucose 6-dehydrogenase: tuaD (FIV09_13045).
2. UDP-glucuronate <=> UDP-D-galacturonate (R01385, EC 5.1.3.6). Catalysed by UDP-glucuronate 4-epimerase: rfbB (FIV09_17880).

Reaction sequence 54 (genes listed for only part of it):
1. Acetyl-CoA <=> Malonyl-CoA. Reaction R00742 (accC, accA3, accD1, accB), as in step 1 of reaction sequence 33.
2. Malonyl-CoA <=> 3-Oxopropanoate. Reaction R00740. No gene is listed for this step.
3. 3-Oxopropanoate <=> 3-Hydroxypropanoate. Reaction R09289. No gene is listed for this step.
4. 3-Hydroxypropanoate <=> 3-Hydroxypropionyl-CoA. Reaction R09286. No gene is listed for this step.
5. 3-Hydroxypropionyl-CoA <=> Propenoyl-CoA. 3-Hydroxypropionyl-CoA <=> Propenoyl-CoA + H2O (R03045, EC 4.2.1.17). Catalysed by 3-hydroxyacyl-CoA dehydrogenase / enoyl-CoA hydratase / 3-hydroxybutyryl-CoA epimerase: fadJ2.
6. Propenoyl-CoA <=> Propanoyl-CoA. Propanoyl-CoA + NADP+ <=> Propenoyl-CoA + NADPH + H+ (R00919, EC 1.3.1.-). Catalysed by acrylyl-CoA reductase (NADPH): acuI (FIV09_06230).
7. Propanoyl-CoA <=> (S)-Methylmalonyl-CoA. Reaction R01859 (accA2, accD2), as in step 12 of reaction sequence 3.
8. (S)-Methylmalonyl-CoA <=> (R)-Methylmalonyl-CoA. Reaction R02765 (FIV09_00565), as in step 13 of reaction sequence 3.
9. (R)-Methylmalonyl-CoA <=> Succinyl-CoA. Reaction R00833 (scpA3), as in step 14 of reaction sequence 3.
10. Succinyl-CoA <=> Succinate. Reaction R00406. No gene is listed for this step.
11. Succinate <=> Fumarate. Reaction R02164 (sdhA, sdhB, sdhC, FIV09_01410), as in step 8 of reaction sequence 4.
12. Fumarate <=> (S)-Malate. Reaction R01082 (fumB, fumC), as in step 9 of reaction sequence 4.
13. (S)-Malate <=> L-Malyl-CoA. Reaction R00406. No gene is listed for this step.
14. L-Malyl-CoA <=> Acetyl-CoA + Glyoxylate. Reaction R00473 (mcl2), as in step 10 of reaction sequence 3.
15. From the product of step 6: Propanoyl-CoA <=> L-erythro-3-Methylmalyl-CoA. Reaction R00934 (mcl2), as in step 9 of reaction sequence 3.
16. L-erythro-3-Methylmalyl-CoA <=> 2-Methylfumaryl-CoA. Reaction R05076 (FIV09_01395), as in step 8 of reaction sequence 3.
17. 2-Methylfumaryl-CoA <=> 3-Methylfumaryl-CoA (R09283, EC 5.4.1.3). Catalysed by 2-methylfumaryl-CoA isomerase: frc2 (FIV09_02235).
18. 3-Methylfumaryl-CoA <=> (3S)-Citramalyl-CoA. 3-Methylfumaryl-CoA + H2O <=> (3S)-Citramalyl-CoA (R09282, EC 4.2.1.153). Catalysed by 3-methylfumaryl-CoA hydratase: FIV09_02230, FIV09_12810.
19. (3S)-Citramalyl-CoA <=> Acetyl-CoA + Pyruvate (R00237, EC 4.1.3.25). Catalysed by malyl-CoA/(S)-citramalyl-CoA lyase: mcl2.

Reaction sequence 55 (genes listed for only part of it):
1. CO2 + D-Ribulose 1,5-bisphosphate <=> 3-Phospho-D-glycerate. Reaction R00024. No gene is listed for this step.
2. 3-Phospho-D-glycerate <=> 3-Phospho-D-glyceroyl phosphate. Reaction R01512 (pgk), as in step 4 of reaction sequence 10.
3. 3-Phospho-D-glyceroyl phosphate <=> D-Glyceraldehyde 3-phosphate. Reaction R01061 (gap2, gap3, gapA), as in step 5 of reaction sequence 10.
4. D-Glyceraldehyde 3-phosphate <=> Glycerone phosphate. Reaction R01015 (tpiA), as in step 6 of reaction sequence 10.
5. D-Glyceraldehyde 3-phosphate + Glycerone phosphate <=> D-Fructose 1,6-bisphosphate. Reaction R01068 (fda), as in step 7 of reaction sequence 10.
6. D-Fructose 1,6-bisphosphate <=> D-Fructose 6-phosphate. Reaction R00762 (glpX), as in step 8 of reaction sequence 10.
7. D-Fructose 6-phosphate + D-Glyceraldehyde 3-phosphate <=> D-Erythrose 4-phosphate + D-Xylulose 5-phosphate. Reaction R01067 (tktA), as in step 1 of reaction sequence 24.
8. D-Erythrose 4-phosphate + Glycerone phosphate <=> Sedoheptulose 1,7-bisphosphate. Sedoheptulose 1,7-bisphosphate <=> Glycerone phosphate + D-Erythrose 4-phosphate (R01829, EC 4.1.2.13). Catalysed by fructose-bisphosphate aldolase, class I: fda.
9. From the product of step 7: D-Erythrose 4-phosphate + D-Fructose 6-phosphate <=> Sedoheptulose 7-phosphate + D-Glyceraldehyde 3-phosphate. Reaction R08575 (tal), as in step 2 of reaction sequence 24.

The pathway described above: Metabolic pathways - Roseivivax sp. THAF197b
KEGG pathway rot01100
